Model Exported from COBRA Toolbox (emilpaulitz/PCM): MetaCyc:vitamin E biosynthesis (tocopherols)
Organism: Arabidopsis thaliana
8 reactions and 5 genes.

- O2, oxygen + 3-(4-Hydroxyphenyl)pyruvate => CO2, carbon dioxide + Homogentisate in the chloroplast. 4-hydroxyphenylpyruvate:oxygen oxidoreductase (hydroxylating,decarboxylating); 1.13.11.27, encoded by PDS1 [AT1G06570].
- [PR010401] Phytyl_diphosphate + Homogentisate => CO2, carbon dioxide + Diphosphate, Pyrophosphate + 2-Methyl-6-phytylquinol in the chloroplast. phytyl-diphosphate:homogentisate phytyltransferase (decarboxylating) (EC 2.5.1.115), encoded by HPT1 [At2g18950]. Imported from aragem model, gpr from Uniprot
- S-Adenosylmethionine + 2-Methyl-6-phytylquinol <=> Adenosylhomocysteine + H+, proton + 2,3-Dimethyl-5-phytylquinol in the chloroplast. S-adenosyl-L-methionine:2-methyl-6-phytyl-1,4-benzoquinol C3-methyltransferase (EC 2.1.1.295), encoded by APG1 [At3g63410].
- S-Adenosylmethionine + beta-Tocopherol <=> Adenosylhomocysteine + H+, proton + alpha-Tocopherol in the chloroplast. rxn07339, encoded by unknown gene. Enzyme not yet characterized but beta-tocopherol can be produced and alpha-tocopherol is the most active vitamin E
- 2,3-Dimethyl-5-phytylquinol <=> gamma-Tocopherol in the chloroplast. gamma-tocopherol lyase (decyclizing) (EC 5.5.1.24), encoded by VTE1 [At4g32770].
- S-Adenosylmethionine + gamma-Tocopherol => Adenosylhomocysteine + H+, proton + alpha-Tocopherol in the chloroplast. S-adenosyl-L-methionine:gamma-tocopherol 5-O-methyltransferase (EC 2.1.1.95), encoded by G-TMT [At1g64970]. Imported from aragem model, gpr from Uniprot
- 2-Methyl-6-phytylquinol <=> delta-Tocopherol in the chloroplast. delta-tocopherol lyase (decyclizing) (EC 5.5.1.24), encoded by VTE1 [At4g32770].
- S-Adenosylmethionine + delta-Tocopherol => Adenosylhomocysteine + H+, proton + beta-Tocopherol in the chloroplast. S-adenosyl-L-methionine:delta-tocopherol 5-O-methyltransferase (EC 2.1.1.95), encoded by G-TMT [At1g64970]. Imported from aragem model, gpr from Uniprot